Model Exported from COBRA Toolbox (emilpaulitz/PCM): MetaCyc:glucose and glucose-1-phosphate degradation
Organism: an organism or community that the file does not name
5 reactions and 1 gene.

reaction | equation | compartment | EC | gene rule | PMID
D-glucono-1,5-lactone lactonohydrolase | H2O, water + D-Glucono-1,5-lactone + 0.447505 prot_standard → D-Gluconic acid | chloroplast | 3.1.1.17 | - | -
Phosphoglucomutase | beta-D-glucose 6-phosphate + 0.0395638 prot_G01504 → Glucose 1-phosphate | chloroplast | 5.4.2.2 | ATSus_1_5G50630 | -
Phosphoglucomutase (reversible) | Glucose 1-phosphate + 0.11664 prot_G01504 → beta-D-glucose 6-phosphate | chloroplast | 5.4.2.2 | ATSus_1_5G50630 | -
alpha-D-glucose 1,6-phosphomutase | 2 H+, proton + Glucose 1-phosphate + 0.11664 prot_G01504 → D-Glucose 6-phosphate | chloroplast | 5.4.2.2 | ATSus_1_5G50630 | -
alpha-D-glucose 1,6-phosphomutase (reversible) | D-Glucose 6-phosphate + 0.0395638 prot_G01504 → 2 H+, proton + Glucose 1-phosphate | chloroplast | 5.4.2.2 | ATSus_1_5G50630 | -